A KEGG organism pathway
Organism: Rahnella aquatilis HX2 (Prokaryotes > Bacteria > Enterobacteria > Rahnella)
The steps and any description are KEGG's general ones. This genome's genes are matched to them by orthology.

## Reactions
  O-1-Alk-1-enyl-2-acyl-sn-glycero-3-phosphoethanolamine => 1-(1-Alkenyl)-sn-glycero-3-phosphoethanolamine. O-1-Alk-1-enyl-2-acyl-sn-glycero-3-phosphoethanolamine + H2O <=> 1-(1-Alkenyl)-sn-glycero-3-phosphoethanolamine + Carboxylate (R07379, EC 3.1.1.4). Catalysed by phospholipase A1/A2: Q7S_21530.
  1-Radyl-2-acyl-sn-glycero-3-phosphocholine => 1-Organyl-2-lyso-sn-glycero-3-phosphocholine. 1-Radyl-2-acyl-sn-glycero-3-phosphocholine + H2O <=> 1-Organyl-2-lyso-sn-glycero-3-phosphocholine + Carboxylate (R07387, EC 3.1.1.4). Catalysed by phospholipase A1/A2: Q7S_21530.

Name of this pathway: Ether lipid metabolism - Rahnella aquatilis HX2
KEGG pathway raa00565
Class: Metabolism > Lipid metabolism
